Fructose and mannose metabolism in Escherichia coli KTE237
Subsystem of AGORA2 Escherichia coli KTE237, a genome-scale metabolic model of Escherichia coli KTE237, version 2.01. It holds 30 reactions and 57 genes.

1. ATP:D-allose 6-phosphotransferase (A6PT)
   D-Allose + ATP <-> ADP + D-Allose 6-phosphate + H+  (cytosol)
   Genes: WP_001550961.1

2. alpha-D-mannosyl-3-phosphoglycerate phosphohydrolase (AMPGPH)
   2-(alpha-D-Mannosyl)-3-phosphoglycerate + H2O <-> H+ + 2(alpha-D-Mannosyl)-D-glycerate + phosphate  (cytosol)
   Genes: WP_001550836.1

3. D-Fructose 2-phosphate phosphatase (DF2PP)
   beta-D-Fructose 2-phosphate + H2O <-> D-Fructose + H+ + phosphate  (cytosol)
   Genes: WP_001298457.1

4. Hexokinase (D-Fructose:ATP) (HEX7), EC 2.7.1.1, 2.7.1.4
   ATP + D-Fructose -> ADP + D-Fructose 6-phosphate + H+  (cytosol)
   KEGG R00867; MetaNetX MNXR100614

5. ADP:D-fructose-6-phosphate 1-phosphotransferase (ADP1P)
   ADP + D-Fructose 6-phosphate <-> AMP + D-Fructose 1,6-bisphosphate + H+  (cytosol)
   Genes: WP_001551941.1 or A199_RS02710 or WP_001521800.1

6. mannitol-1-phosphate 5-dehydrogenase (M1PD), EC 1.1.1.17
   D-Mannitol 1-phosphate + NAD+ <-> D-Fructose 6-phosphate + H+ + NADH  (cytosol)
   Genes: (A199_RS03870 or WP_000645420.1 or WP_071591500.1) or (A199_RS03870 or WP_000645420.1 or WP_071591500.1)
   MetaNetX MNXR83262

7. Mannose-6-Phosphate Isomerase (MAN6PI), EC 5.3.1.8
   D-Mannose 6-phosphate <-> D-Fructose 6-phosphate  (cytosol)
   Genes: A199_RS12135 or WP_001170677.1 or A199_RS12065 or A199_RS14930
   KEGG R01819; MetaNetX MNXR101382

8. sorbitol-6-phosphate dehydrogenase (SBTPD), EC 1.1.1.140
   NAD+ + D-Sorbitol 6-phosphate <-> D-Fructose 6-phosphate + H+ + NADH  (cytosol)
   Genes: (A199_RS08860 or WP_001195423.1 or A199_RS01270) or (A199_RS08860 or A199_RS01270 or WP_001195423.1)
   MetaNetX MNXR84172

9. Ketohexokinase (KHK), EC 2.7.1.3
   ATP + D-Fructose -> ADP + D-Fructose 1-phosphate + H+  (cytosol)
   Genes: A199_RS01515
   Rhea 18148; KEGG R00866; MetaNetX MNXR100936

10. D-Fructose 1-Phosphate D-Glyceraldehyde-3-Phosphate-Lyase (FBA2), EC 4.1.2.13
   D-Fructose 1-phosphate <-> Dihydroxyacetone phosphate + D-Glyceraldehyde  (cytosol)
   Genes: A199_RS07605 or WP_000440775.1
   Rhea 30854; KEGG R02568; MetaNetX MNXR99460

11. L-fuculose 1-phosphate aldolase (FCLPA), EC 4.1.2.17
   L-Fuculose 1-phosphate <-> Dihydroxyacetone phosphate + (S)-lactaldehyde  (cytosol)
   Genes: A199_RS08330 or A199_RS06170
   MetaNetX MNXR82812

12. Rhamnulose-1-phosphate aldolase (RMPA), EC 4.1.2.19
   L-Rhamnulose 1-phosphate <-> Dihydroxyacetone phosphate + (S)-lactaldehyde  (cytosol)
   Genes: WP_001179749.1 or A199_RS01960
   MetaNetX MNXR84117

13. Triokinase (TRIOK), EC 2.7.1.28
   ATP + D-Glyceraldehyde -> ADP + Glyceraldehyde 3-phosphate + H+  (cytosol)
   Genes: A199_RS21205
   KEGG R01059; MetaNetX MNXR104940

14. xylose isomerase (XYLI2), EC 5.3.1.5
   D-glucose <-> D-Fructose  (cytosol)
   Genes: (WP_001149573.1 or A199_RS04055) or (A199_RS01245 or WP_000789997.1)
   MetaNetX MNXR93649

15. ATP:erythritol 4-phosphotransferase (ETLPT)
   ATP + Erythritol <-> ADP + D-Erythritol 4-phosphate  (cytosol)
   Genes: WP_000136788.1 or A199_RS01845

16. Fructose-2, 6-Bisphosphate 2-Phosphatase (FBP26), EC 3.1.3.46
   beta-D-fructofuranose 2,6-bisphosphate(4-) + H2O -> D-Fructose 6-phosphate + phosphate  (cytosol)
   Genes: A199_RS21375
   KEGG R02731; MetaNetX MNXR99466

17. L-fucose isomerase (FCI), EC 5.3.1.25
   L-fucose <-> L-fuculose  (cytosol)
   Genes: A199_RS08320 or WP_001551570.1
   MetaNetX MNXR2192

18. L-fuculokinase (FCLK), EC 2.7.1.51
   ATP + L-fuculose -> ADP + L-Fuculose 1-phosphate + H+  (cytosol)
   Genes: WP_001551571.1 or A199_RS08315
   MetaNetX MNXR2193

19. Fucokinase (FK), EC 2.7.1.52
   ATP + L-fucose -> ADP + L-Fucose 1-phosphate + H+  (cytosol)
   Genes: WP_000091263.1 or A199_RS11490
   MetaNetX MNXR99595

20. Hexokinase (D-Mannose:ATP) (HEX4), EC 2.7.1.1, 2.7.1.7
   ATP + D-Mannose -> ADP + H+ + D-Mannose 6-phosphate  (cytosol)
   Rhea 11031; KEGG R01326; MetaNetX MNXR95795

21. Phosphomannomutase (PMANM), EC 5.4.2.8
   D-Mannose 1-phosphate <-> D-Mannose 6-phosphate  (cytosol)
   Genes: A199_RS12140 or A199_RS12070
   Rhea 11143; KEGG R01818; MetaNetX MNXR101729

22. Mannose-1-Phosphate Guanylyltransferase (GDP) (MAN1PT2), EC 2.7.7.22
   GDP + H+ + D-Mannose 1-phosphate -> GDP-alpha-D-mannose(2-) + phosphate  (cytosol)
   Genes: (A199_RS12065 or A199_RS12135) or (A199_RS12135 or A199_RS12065)
   Rhea 12908; KEGG R00883; MetaNetX MNXR101376

23. GDP-D-Mannose Dehydratase (GMAND), EC 4.2.1.47
   GDP-alpha-D-mannose(2-) -> GDP-4-dehydro-6-deoxy-alpha-D-mannose(2-) + H2O  (cytosol)
   Genes: A199_RS12120 or A199_RS12045 or WP_001552109.1 or WP_001140914.1
   Rhea 23823; KEGG R00888; MetaNetX MNXR100377

24. GDP-L-Fucose Synthase (GFUCS), EC 1.1.1.271
   GDP-4-dehydro-6-deoxy-alpha-D-mannose(2-) + H+ + NADPH -> GDP-L-fucose(2-) + NADP+  (cytosol)
   Genes: A199_RS12125 or A199_RS12050
   Rhea 18888; KEGG R05692; MetaNetX MNXR100108

25. Alpha-galactosidase (EC 3.2.1.22) (MANA4)
   H2O + mannotriose (beta-1,4) <-> D-Galactose + Melibiose  (cytosol)
   Genes: A199_RS00800
   MetaNetX MNXR79744

26. mannitol 1 phosphatase (MNLP)
   H2O + D-Mannitol 1-phosphate -> D-Mannitol + phosphate  (cytosol)
   Genes: A199_RS18340
   MetaNetX MNXR33003

27. L-rhamnose isomerase (RMI), EC 5.3.1.14
   L-Rhamnose <-> L-Rhamnulose  (cytosol)
   Genes: (WP_001306645.1 or A199_RS01955) or (A199_RS01955 or WP_001306645.1)
   MetaNetX MNXR4630

28. rhamnulokinase (RMK), EC 2.7.1.5
   ATP + L-Rhamnulose -> ADP + H+ + L-Rhamnulose 1-phosphate  (cytosol)
   Genes: WP_001550363.1 or A199_RS01950
   MetaNetX MNXR4631

29. salicylaldehyde:NAD+ oxidoreductase (SCALDOR)
   H2O + NAD+ + Salicylaldehyde <-> 2 H+ + NADH + Salicylic acid, o-Hydroxybenzoic acid  (cytosol)
   Genes: WP_001289165.1 or WP_000799961.1 or A199_RS04790

30. L-sorbose 1-phosphate reductase (SRBL1PR), EC 1.1.1.-
   NADPH + L-Sorbose 1-phosphate <-> NADP+ + D-Sorbitol 6-phosphate  (cytosol)
   Genes: WP_000858557.1 or WP_000853191.1 or A199_RS01295
   MetaNetX MNXR59462